KBase model GCF_000513295.1: Purine metabolism
Organism: Magnetospirillum gryphiswaldense MSR-1 v2
35 reactions and 40 genes.
The model file names no subsystems; reactions are grouped by the subsystem or pathway that their identifiers have in BiGG, VMH, KEGG or MetaCyc, so a group may be only a fragment of its pathway.

reaction | equation | compartment | EC | gene rule | PMID
guanosine-3',5'-bis(diphosphate) 3'-diphosphohydrolase | H2O + Guanosine 3',5'-bis(diphosphate) → PPi + GDP | cytosol | 3.1.7.2 | MGMSR_RS05255 | -
ATP:AMP phosphotransferase | ATP + AMP + H+ ⇌ 2 ADP | cytosol | 2.7.4.3 | MGMSR_RS00305 | -
1-(5-Phospho-D-ribosyl)-5-amino-4-imidazolecarboxylate carboxy-lyase | H+ + 5'-Phosphoribosyl-4-carboxy-5-aminoimidazole → CO2 + AIR | cytosol | 4.1.1.21 | (MGMSR_RS07170 and MGMSR_RS07175) or MGMSR_RS07175 or MGMSR_RS07170 | -
2-(Formamido)-N1-(5-phosphoribosyl)acetamidine cyclo-ligase (ADP-forming) | ATP + 5'-Phosphoribosylformylglycinamidine ⇌ ADP + Phosphate + H+ + AIR | cytosol | 6.3.3.1 | MGMSR_RS01930 | -
rxn04457 | 5-Hydroxy-2-oxo-4-ureido-2,5-dihydro-1H-imidazole-5-carboxylate → CO2 + (R)-Allantoin | cytosol | - | - | -
AMP:diphosphate phospho-D-ribosyltransferase | PRPP + Adenine → PPi + AMP + H+ | cytosol | 2.4.2.7, 2.4.2.8 | MGMSR_RS09180 | -
5-phosphoribosylamine:diphosphate phospho-alpha-D-ribosyltransferase (glutamate-amidating) | H2O + L-Glutamine + PRPP → PPi + L-Glutamate + H+ + 5-Phosphoribosylamine | cytosol | 2.4.2.14 | MGMSR_RS07315 | -
5-Phospho-D-ribosylamine:glycine ligase (ADP-forming) | ATP + Glycine + 5-Phosphoribosylamine → ADP + Phosphate + H+ + GAR | cytosol | 6.3.4.13 | MGMSR_RS17605 | -
10-Formyltetrahydrofolate:5'-phosphoribosylglycinamide formyltransferase | 10-Formyltetrahydrofolate + GAR ⇌ H+ + Tetrahydrofolate + N-Formyl-GAR | cytosol | 2.1.2.2 | MGMSR_RS01935 | -
10-Formyltetrahydrofolate:5'-phosphoribosyl-5-amino-4-imidazolecarboxamide formyltransferase | 10-Formyltetrahydrofolate + AICAR ⇌ Tetrahydrofolate + FAICAR | cytosol | 2.1.2.3 | MGMSR_RS16360 | -
IMP 1,2-hydrolase (decyclizing) | H2O + IMP ⇌ FAICAR | cytosol | 2.1.2.3, 3.5.4.10 | MGMSR_RS16360 | -
5'-Phosphoribosylformylglycinamide:L-glutamine amido-ligase (ADP-forming) | H2O + ATP + L-Glutamine + N-Formyl-GAR → ADP + Phosphate + L-Glutamate + H+ + 5'-Phosphoribosylformylglycinamidine | cytosol | 6.3.5.3 | MGMSR_RS07635 and MGMSR_RS09910 and MGMSR_RS07640 | -
ATP:GDP phosphotransferase | ATP + GDP ⇌ ADP + GTP | cytosol | 2.7.4.6 | MGMSR_RS19650 | -
IMP:L-aspartate ligase (GDP-forming) | GTP + L-Aspartate + IMP → Phosphate + GDP + 2 H+ + Adenylosuccinate | cytosol | 6.3.4.4 | MGMSR_RS08210 | -
N6-(1,2-dicarboxyethyl)AMP AMP-lyase (fumarate-forming) | Adenylosuccinate ⇌ AMP + Fumarate | cytosol | 4.3.2.2 | MGMSR_RS09885 | -
1-(5'-Phosphoribosyl)-5-amino-4-(N-succinocarboxamide)-imidazole AMP-lyase | SAICAR ⇌ H+ + Fumarate + AICAR | cytosol | 4.3.2.2 | MGMSR_RS09885 | -
ATP:(d)GMP phosphotransferase | ATP + H+ + dGMP ⇌ ADP + dGDP | cytosol | 2.7.4.12, 2.7.4.8 | MGMSR_RS02775 and MGMSR_RS09170 | -
ATP:dGDP phosphotransferase | ATP + dGDP ⇌ ADP + dGTP | cytosol | 2.7.4.6 | MGMSR_RS19650 | -
GMP:diphosphate 5-phospho-alpha-D-ribosyltransferase | PRPP + Guanine → PPi + H+ + GMP | cytosol | 2.4.2.22, 2.4.2.7, 2.4.2.8 | MGMSR_RS15565 | -
ATP:GMP phosphotransferase | ATP + H+ + GMP ⇌ ADP + GDP | cytosol | 2.7.4.8 | MGMSR_RS02775 and MGMSR_RS09170 | -
1-(5-Phosphoribosyl)-5-amino-4-carboxyimidazole:L-aspartate ligase (ADP-forming) | ATP + L-Aspartate + 5'-Phosphoribosyl-4-carboxy-5-aminoimidazole → ADP + Phosphate + H+ + SAICAR | cytosol | 6.3.2.6 | MGMSR_RS09905 | -
XMP:pyrophosphate phosphoribosyltransferase | PRPP + XAN → PPi + H+ + XMP | cytosol | 2.4.2.22, 2.4.2.8 | MGMSR_RS15565 | -
Xanthosine-5'-phosphate:L-glutamine amido-ligase (AMP-forming) | H2O + ATP + L-Glutamine + XMP → PPi + AMP + L-Glutamate + 3 H+ + GMP | cytosol | 6.3.5.2 | MGMSR_RS13810 | -
IMP:NAD+ oxidoreductase | H2O + NAD + IMP ⇌ NADH + H+ + XMP | cytosol | 1.1.1.205 | MGMSR_RS19445 | -
ATP:IDP phosphotransferase | ATP + IDP ⇌ ADP + ITP | cytosol | 2.7.4.6 | MGMSR_RS19650 | -
ATP:sulfate adenylyltransferase | ATP + Sulfate ⇌ PPi + APS | cytosol | 2.7.7.4 | MGMSR_RS02330 or MGMSR_RS02335 | -
ATP:adenylylsulfate 3'-phosphotransferase | ATP + APS ⇌ ADP + 3-phosphoadenylylsulfate + H+ | cytosol | 2.7.1.25 | MGMSR_RS02335 and MGMSR_RS16620 | -
ATP:GTP 3'-diphosphotransferase | ATP + GTP ⇌ AMP + 2 H+ + Guanosine 5'-triphosphate,3'-diphosphate | cytosol | 2.7.6.5 | MGMSR_RS05255 | -
ATP diphosphate-lyase (cyclizing; 3',5'-cyclic-AMP-forming) | ATP → PPi + H+ + cAMP | cytosol | 4.6.1.1 | (MGMSR_RS02035 and MGMSR_RS09655 and MGMSR_RS21575 and MGMSR_RS18045 and MGMSR_RS07505 and MGMSR_RS04420 and MGMSR_RS00850 and MGMSR_RS17395) or (MGMSR_RS02035 and MGMSR_RS09655 and MGMSR_RS21575 and MGMSR_RS18045 and MGMSR_RS07505 and MGMSR_RS04420 and MGMSR_RS00850 and MGMSR_RS17395) | -
Urea amidohydrolase | H2O + 2 H+ + Urea → CO2 + 2 NH3 | cytosol | 3.5.1.5 | (MGMSR_RS09840 and MGMSR_RS09845 and MGMSR_RS09835) or (MGMSR_RS09855 and MGMSR_RS09850 and MGMSR_RS09860 and MGMSR_RS09830) | -
ATP:dAMP phosphotransferase | ATP + H+ + dAMP ⇌ ADP + dADP | cytosol | 2.7.4.11, 2.7.4.3 | MGMSR_RS00305 | -
ATP:dADP phosphotransferase | ATP + dADP ⇌ ADP + dATP | cytosol | 2.7.4.6 | MGMSR_RS19650 | -
2'-Deoxyadenosine 5'-triphosphate:oxydized-thioredoxin 2'-oxidoreductase | ATP + trdrd → H2O + dATP + trdox | cytosol | 1.17.4.2 | - | -
2'-Deoxyguanosine 5'-triphosphate:oxydized-thioredoxin 2'-oxidoreductase | GTP + trdrd → H2O + dGTP + trdox | cytosol | 1.17.4.2 | - | -
ATP:adenosine 5'-phosphotransferase | ATP + Adenosine → ADP + AMP + H+ | cytosol | 2.7.1.20, 2.7.1.74 | - | -